Lactobacillus equigenerosi DSM 18793 = JCM 14505 (Tjmoutinho/Lactobacillus): Anthocyanin biosynthesis
Organism: Limosilactobacillus equigenerosi DSM 18793 = JCM 14505
6 reactions and 1 gene.
The model file names no subsystems; reactions are grouped by the subsystem or pathway that their identifiers have in BiGG, VMH, KEGG or MetaCyc, so a group may be only a fragment of its pathway.

1. hydroxycinnamoyl-CoA:anthocyanidin 3,5-diglucoside 5-O-glucoside-6'''-O-hydroxycinnamoyltransferase (rxn07670_c), EC 2.3.1.153
   4-Coumaroyl-CoA + Pelargonin <-> CoA + Pelargonidin 3-O-beta-D-glucoside 5-O-(6-coumaroyl-beta-D-glucoside)  (cytosol)
   Genes: 1423742_._3_._peg_._1358

2. hydroxycinnamoyl-CoA:anthocyanidin 3,5-diglucoside 5-O-glucoside-6'''-O-hydroxycinnamoyltransferase (rxn07721_c), EC 2.3.1.153
   Caffeoyl-CoA + Cyanin <-> CoA + Cyanidin 3-glucoside 5-caffeoylglucoside  (cytosol)
   Genes: 1423742_._3_._peg_._1358

3. hydroxycinnamoyl-CoA:anthocyanidin 3,5-diglucoside 5-O-glucoside-6'''-O-hydroxycinnamoyltransferase (rxn07734_c), EC 2.3.1.153
   Caffeoyl-CoA + Delphin <-> CoA + Delphinidin 3-glucoside 5-caffoyl-glucoside  (cytosol)
   Genes: 1423742_._3_._peg_._1358

4. hydroxycinnamoyl-CoA:anthocyanidin 3,5-diglucoside 5-O-glucoside-6'''-O-hydroxycinnamoyltransferase (rxn07673_c), EC 2.3.1.153
   4-Coumaroyl-CoA + Delphin <-> CoA + Delphinidin 3-O-beta-D-glucoside 5-O-(6-coumaroyl-beta-D-glucoside)  (cytosol)
   Genes: 1423742_._3_._peg_._1358

5. hydroxycinnamoyl-CoA:anthocyanidin 3,5-diglucoside 5-O-glucoside-6'''-O-hydroxycinnamoyltransferase (rxn07720_c), EC 2.3.1.153
   Caffeoyl-CoA + Pelargonin <-> CoA + Pelargonidin 3-glucoside 5-caffeoylglucoside  (cytosol)
   Genes: 1423742_._3_._peg_._1358

6. hydroxycinnamoyl-CoA:anthocyanidin 3,5-diglucoside 5-O-glucoside-6'''-O-hydroxycinnamoyltransferase (rxn07672_c), EC 2.3.1.153
   4-Coumaroyl-CoA + Cyanin <-> CoA + Cyanidin 3-O-beta-D-glucoside 5-O-(6-coumaroyl-beta-D-glucoside)  (cytosol)
   Genes: 1423742_._3_._peg_._1358